Porphyrin and chlorophyll metabolism in Desulfitobacterium dehalogenans (strain ATCC 51507 / DSM 9161 / JW/IU-DC1)
Subsystem of Path2Models BMID000000142715, a genome-scale metabolic model of Desulfitobacterium dehalogenans (strain ATCC 51507 / DSM 9161 / JW/IU-DC1). It holds 42 reactions and 30 genes.
The model assigns no subsystems; reactions are grouped by the KEGG pathway of their KEGG reaction, so a group may be only a fragment of its pathway. Arrows are two-way because the pipeline did not curate directions.

1. Uroporphyrinogen I carboxy-lyase (MNXR5289_i), EC 4.1.1.37
   4 H(+) + uroporphyrinogen I <-> 4 CO(2) + coproporphyrinogen I  (intracellular)
   Genes: Desde_0171

2. coproporphyrinogen-III:S-adenosyl-L-methionine oxidoreductase(decarboxylating) (MNXR1273_i), EC 1.3.99.22
   2 CO(2) + 2 5'-deoxyadenosine + protoporphyrinogen(2-) + 2 L-methionine zwitterion <-> 2 S-adenosyl-L-methionine + coproporphyrinogen III(4-)  (intracellular)
   Genes: Desde_3021 or Desde_3671

3. S-adenosyl-L-methionine:uroporphyrin-III C-methyltransferase (MNXR32574_i), EC 2.1.1.107
   H(+) + 2 S-adenosyl-L-homocysteine + dihydrosirohydrochlorin <-> 2 S-adenosyl-L-methionine + uroporphyrinogen III(8-)  (intracellular)
   Genes: Desde_2799

4. S-adenosyl-L-methionine:cobalt-factor-II C20-methyltransferase (MNXR59918_i), EC 2.1.1.151
   H(+) + S-adenosyl-L-homocysteine + cobalt-factor III <-> S-adenosyl-L-methionine + cobalt-sirohydrochlorin  (intracellular)
   Genes: Desde_1229

5. R05809 (MNXR30917_i), EC 2.1.1.131
   S-adenosyl-L-homocysteine + cobalt-precorrin 4 <-> S-adenosyl-L-methionine + cobalt-precorrin 3  (intracellular)
   Genes: Desde_1232

6. cobalt-precorrin-4 methyltransferase (MNXR30918_i), EC 2.1.1.133
   H(+) + S-adenosyl-L-homocysteine + cobalt-precorrin 5 <-> S-adenosyl-L-methionine + cobalt-precorrin 4  (intracellular)
   Genes: Desde_1230

7. S-adenosyl-L-methionine:precorrin-4 C20-methyltransferase (MNXR32098_i), EC 2.1.1.130
   H(+) + precorrin-3A(7-) + S-adenosyl-L-homocysteine <-> S-adenosyl-L-methionine + dihydrosirohydrochlorin  (intracellular)
   Genes: Desde_1229

8. S-adenosyl-L-methionine:precorrin-3B C17-methyltransferase (MNXR4114_i), EC 2.1.1.131
   2 H(+) + precorrin-4(8-) + S-adenosyl-L-homocysteine <-> precorrin-3B(7-) + S-adenosyl-L-methionine  (intracellular)
   Genes: Desde_1232

9. S-adenosyl-L-methionine:precorrin-4 C11 methyltransferase (MNXR4113_i), EC 2.1.1.133
   H(+) + precorrin-5(8-) + S-adenosyl-L-homocysteine <-> precorrin-4(8-) + S-adenosyl-L-methionine  (intracellular)
   Genes: Desde_1230

10. S-Adenosyl-L-methionine:1-precorrin-6Y C5,15-methyltransferase (C-12-decarboxylating) (MNXR32100_i), EC 2.1.1.132
   2 H(+) + CO(2) + precorrin-8X(7-) + 2 S-adenosyl-L-homocysteine <-> 2 S-adenosyl-L-methionine + precorrin-6B  (intracellular)
   Genes: Desde_1228

11. S-adenosyl-L-methionine:cobalt-precorrin-5B (C1)-methyltransferase (MNXR60511_i), EC 2.1.1.195
   2 H(+) + S-adenosyl-L-homocysteine + cobalt-precorrin-6A <-> S-adenosyl-L-methionine + Cobalt-precorrin 5B  (intracellular)
   Genes: Desde_1227

12. cobalt-precorrin 5A acylhydrolase (MNXR60510_i), EC 3.7.1.12
   H(+) + acetaldehyde + Cobalt-precorrin 5B <-> 2 H(+) + H2O + cobalt-precorrin 5  (intracellular)
   Genes: Desde_1231

13. precorrin-6Y:NADP+ oxidoreductase (MNXR32809_i), EC 1.3.1.54
   H(+) + H(+) + precorrin-6A + NADPH <-> NADP(+) + precorrin-6B  (intracellular)
   Genes: Desde_1233

14. L-glutamate-semialdehyde: NADP+ oxidoreductase(L-glutamyl-tRNA(Glu)-forming) (MNXR48203_i), EC 1.2.1.70
   H(+) + NADPH + L-glutamyl-tRNA(Glu) <-> (S)-4-amino-5-oxopentanoic acid zwitterion + NADP(+) + tRNA(Glu)  (intracellular)
   Genes: Desde_2801

15. (S)-4-Amino-5-oxopentanoate 4,5-aminomutase (MNXR2422_i), EC 5.4.3.8
   5-aminolevulinate <-> (S)-4-amino-5-oxopentanoic acid zwitterion  (intracellular)
   Genes: Desde_2794

16. R05812 (MNXR55165_i), EC 1.3.1.54
   H(+) + cobalt-precorrin-6A + NADPH <-> NADP(+) + cobalt-dihydro-precorrin 6  (intracellular)
   Genes: Desde_1233

17. L-glutamate:tRNA(Glu) ligase (AMP-forming) (MNXR48752_i), EC 6.1.1.17, 6.1.1.24
   ATP + L-glutamate + tRNA(Glu) <-> diphosphate(3-) + AMP + L-glutamyl-tRNA(Glu)  (intracellular)
   Genes: Desde_0399

18. R05222 (MNXR356_i), EC 2.7.7.62
   H(+) + GTP + adenosylcobinamide phosphate(1-) <-> diphosphate(3-) + adenosylcobinamide-GDP  (intracellular)
   Genes: Desde_2752

19. R05223 (MNXR496_i), EC 2.7.8.26
   H(+) + GMP(3-) + adenosylcobalamin <-> adenosylcobinamide-GDP + alpha-ribazole  (intracellular)
   Genes: Desde_2753

20. S-Adenosyl-L-methionine:uroporphyrin-III C-methyltransferase (MNXR32398_i), EC 1.3.1.76, 2.1.1.107
   H(+) + NADH(2-) + sirohydrochlorin <-> NAD(+) + dihydrosirohydrochlorin  (intracellular)
   Genes: Desde_2802

21. Uroporphyrinogen-III carboxy-lyase (MNXR5288_i), EC 4.1.1.37
   4 H(+) + uroporphyrinogen III(8-) <-> 4 CO(2) + coproporphyrinogen III(4-)  (intracellular)
   Genes: Desde_0171

22. L-threonine-O-3-phosphate carboxy-lyase (MNXR5061_i), EC 4.1.1.81
   H(+) + O-phosphonato-L-threonine(2-) <-> CO(2) + (R)-1-ammoniopropan-2-yl phosphate(1-)  (intracellular)
   Genes: Desde_1241

23. adenosylcobyric acid:(R)-1-aminopropan-2-yl phosphate ligase (MNXR469_i), EC 6.3.1.10
   H(+) + ADP + adenosylcobinamide phosphate(1-) + phosphate <-> (R)-1-ammoniopropan-2-yl phosphate(1-) + ATP + adenosylcobyrate  (intracellular)
   Genes: Desde_1237

24. R05225 (MNXR36170_i), EC 6.3.5.10
   4 H(+) + 4 ADP + adenosylcobyrate + 4 L-glutamate + 4 phosphate <-> adenosylcob(III)yrinate a,c-diamide + 4 H2O + 4 ATP + 4 L-glutamine zwitterion  (intracellular)
   Genes: Desde_1236

25. ATP:cob(I)yrinic acid-a,c-diamide Cobeta-adenosyltransferase (MNXR55175_i), EC 2.5.1.17
   H(+) + ATP + Cob(I)yrinate a,c diamide <-> adenosylcob(III)yrinate a,c-diamide + triphosphate(4-)  (intracellular)
   Genes: Desde_2474 or Desde_3609

26. ATP:cobinamide Cobeta-adenosyltransferase (MNXR1053_i), EC 2.5.1.17
   H(+) + cob(I)inamide + ATP <-> triphosphate(4-) + adenosylcobinamide  (intracellular)
   Genes: Desde_2474 or Desde_3609

27. R05221 (MNXR495_i), EC 2.7.1.156
   H(+) + ADP + adenosylcobinamide phosphate(1-) <-> ATP + adenosylcobinamide  (intracellular)
   Genes: Desde_2752

28. R06558 (MNXR60183_i), EC 2.7.1.156
   H(+) + GTP + adenosylcobinamide <-> H(+) + GDP(2-) + adenosylcobinamide phosphate(1-)  (intracellular)
   Genes: Desde_2752

29. adenosylcobyric acid:(R)-1-aminopropan-2-ol ligase (ADP-forming) (MNXR468_i), EC 6.3.1.10
   H(+) + adenosylcobinamide + ADP + phosphate <-> (2R)-2-hydroxypropylammonium + ATP + adenosylcobyrate  (intracellular)
   Genes: Desde_1237

30. adenosylcobinamide amidohydrolase (MNXR494_i), EC 3.5.1.90
   H2O + adenosylcobinamide <-> (2R)-2-hydroxypropylammonium + adenosylcobyrate  (intracellular)
   Genes: Desde_1237

31. R05224 (MNXR36169_i), EC 6.3.5.9
   2 H2O + 2 ATP + 2 L-glutamine zwitterion + hydrogenobyrinate <-> 2 H(+) + 2 ADP + 2 L-glutamate + 2 phosphate + hydrogenobyrinate a,c-diamide  (intracellular)
   Genes: Desde_0276 or Desde_1238

32. cobyrinate:L-glutamine amido-ligase (ADP-forming) (MNXR36227_i), EC 6.3.5.11
   2 H(+) + 2 ADP + 2 L-glutamate + 2 phosphate + cob(II)yrinic acid a,c diamide(4-) <-> cob(II)yrinate(6-) + 2 H2O + 2 ATP + 2 L-glutamine zwitterion  (intracellular)
   Genes: Desde_0276 or Desde_1238

33. R05814 (MNXR55166_i), EC 5.4.1.2
   cob(II)yrinate(6-) <-> cobalt-precorrin-8X  (intracellular)
   Genes: Desde_1235

34. Coproporphyrinogen:oxygen oxidoreductase(decarboxylating) (MNXR1272_i), EC 1.3.3.3
   2 H(+) + dioxygen + coproporphyrinogen III(4-) <-> 2 CO(2) + 2 H2O + protoporphyrinogen(2-)  (intracellular)
   Genes: Desde_3021 or Desde_3671

35. Hydroxymethylbilane hydro-lyase(cyclizing) (MNXR5287_i), EC 4.2.1.75
   H2O + uroporphyrinogen III(8-) <-> preuroporphyrinogen(8-)  (intracellular)
   Genes: Desde_2799

36. porphobilinogen:(4-[2-carboxyethyl]-3-[carboxymethyl]pyrrol-2-yl)methyltransferase (hydrolysing) (MNXR2980_i), EC 2.5.1.61, 4.2.1.24, 4.3.1.8
   H2O + 4 porphobilinogen(1-) <-> 4 NH4(+) + preuroporphyrinogen(8-)  (intracellular)
   Genes: Desde_2800

37. 5-aminolevulinate hydro-lyase (adding 5-aminolevulinate and cyclizing; porphobilinogen-forming) (MNXR4380_i), EC 4.2.1.24
   H(+) + 2 H2O + porphobilinogen(1-) <-> 2 5-aminolevulinate  (intracellular)
   Genes: Desde_2797

38. S-Adenosyl-L-methionine:uroporphyrin-III C-methyltransferase (MNXR55914_i), EC 4.99.1.4
   H(+) + 2 H(+) + siroheme <-> Fe(2+) + sirohydrochlorin  (intracellular)
   Genes: Desde_2802

39. Fe(II):oxygen oxidoreductase (MNXR2250_i), EC 1.16.3.1
   4 H(+) + 4 Fe(2+) + dioxygen <-> 4 Fe(3+) + 2 H2O  (intracellular)
   Genes: Desde_1793

40. Precorrin 8X 11,12-methylmutase (MNXR32101_i), EC 5.4.1.2
   H(+) + precorrin-8X(7-) <-> hydrogenobyrinate  (intracellular)
   Genes: Desde_1235

41. Nicotinate-nucleotide:dimethylbenzimidazole phospho-D-ribosyltransferase (MNXR3837_i), EC 2.4.2.21
   H(+) + alpha-ribazole 5'-phosphate(2-) + nicotinate <-> 5,6-dimethylbenzimidazole + nicotinate beta-D-ribonucleotide  (intracellular)
   Genes: Desde_2751

42. ATP:L-threonine O-phosphotransferase (MNXR5062_i), EC 2.7.1.177
   H(+) + O-phosphonato-L-threonine(2-) + ADP <-> L-threonine zwitterion + ATP  (intracellular)
   Genes: Desde_1240